Exchange and demand reactions in Bacteroides sp.
Subsystem of Bacteroides sp. 1_1_6 (cgj-tang/MAMBO_MCMC_run), a genome-scale metabolic model of Bacteroides sp.. It holds 87 reactions.

Boundary reactions, extracellular, both ways: 2-Oxobutanoate; 4-hydroxybenzoate; acetate; N-acetyl-D-glucosamine; Adenosine; Adenosylcobalamin; L-arabinose; L-argininium(1+); L-asparagine; Biotin; calcium(2+); Cob(I)alamin; Citrate; Chloride; Co2+; Cu2+; Cytidine; 2-deoxyadenosine; Deoxycytidine; laurate; Deoxyguanosine; Fe2+; Fe3+; Formate; Glycine; Guanosine; proton; Hydrogen; Water; Hexadecanoate (n-C16:0); Indole; potassium; L-leucine; L-lysinium(1+); L-methionine; magnesium; Mn2+; Sodium; Nicotinate; Nitrite; octadecanoate (n-C18:0); Ornithine; Protoheme; hydrogenphosphate; L-proline; Putrescine; L-Rhamnose; L-serine; sulfate; Spermidine; L-threonine; Thymidine; tetradecanoate (n-C14:0); uracil; Uridine; L-valine; Xanthine; aldehydo-D-xylose; Zinc.

Boundary reactions, extracellular, leaves the system: Arsenobetaine; Cob(II)alamin; Cadmium; N,N-diacetylchitobiose; carbon dioxide; chromate; crotonobetaine; Deoxyinosine; Deoxyuridine; galactitol; D-Galacturonate; gamma-butyrobetaine; glycolaldehyde; D-glucuronate; glycine betaine; Glycyl-L-methionine; Hg2+; Inosine; Isobutyrate, 2-Methylpropanoate; (R)-lactate; (S)-lactate; Ammonium; O2; propionate; Diphosphate; Succinate; Urea.

Boundary reactions, cytosol, leaves the system: Produced biomass.